One subsystem of AGORA2 Staphylococcus aureus M0663, a genome-scale metabolic model of Staphylococcus aureus M0663, version 2.01: 24 reactions and 12 genes.

1. Hydroxybenzoate octaprenyltransferase, EC 2.5.1.39
   4-hydroxybenzoate + all-trans-Octaprenyl diphosphate => 3-Octaprenyl-4-hydroxybenzoate + Diphosphate  (cytosol)

2. Octaprenyl-hydroxybenzoate decarboxylase, EC 4.1.1.-
   3-Octaprenyl-4-hydroxybenzoate + H+ => 2-Octaprenylphenol + CO2  (cytosol)

3. 2-Octaprenylphenol hydroxylase (anaerobic)
   2-Octaprenylphenol + 2 ATP + 3 H2O + NAD+ => 2-Octaprenyl-6-hydroxyphenol + 2 ADP + 3 H+ + NADH + 2 phosphate  (cytosol)

4. 2-octaprenyl-6-hydroxyphenol methylase, EC 2.1.1.222, 2.1.1.64
   2-Octaprenyl-6-hydroxyphenol + S-Adenosyl-L-methionine => 2-Octaprenyl-6-methoxyphenol + S-Adenosyl-L-homocysteine + H+  (cytosol)

5. 2-octaprenyl-6-methoxyphenol hydroxylase (anaerobic), EC 1.14.13.-
   2-Octaprenyl-6-methoxyphenol + 2 ATP + 3 H2O + NAD+ => 2-Octaprenyl-6-methoxy-1,4-benzoquinol + 2 ADP + 3 H+ + NADH + 2 phosphate  (cytosol)

6. 2-Octaprenyl-6-methoxy-benzoquinol methylase, EC 2.1.1.201
   2-Octaprenyl-6-methoxy-1,4-benzoquinol + S-Adenosyl-L-methionine => 2-Octaprenyl-3-methyl-6-methoxy- 1,4-benzoquinol + S-Adenosyl-L-homocysteine + H+  (cytosol)

7. 2-Octaprenyl-3-methyl-6-methoxy-1,4-benzoquinol hydroxylase (anaerobic), EC 1.14.13.-
   2-Octaprenyl-3-methyl-6-methoxy- 1,4-benzoquinol + 2 ATP + 3 H2O + NAD+ => 2-Octaprenyl-3-methyl-5-hydroxy-6-methoxy-1,4-benzoquinol + 2 ADP + 3 H+ + NADH + 2 phosphate  (cytosol)

8. 3-Dimethylubiquinonol 3-methyltransferase, EC 2.1.1.64
   2-Octaprenyl-3-methyl-5-hydroxy-6-methoxy-1,4-benzoquinol + S-Adenosyl-L-methionine => S-Adenosyl-L-homocysteine + H+ + Ubiquinol-8  (cytosol)

9. S-adenosylmethione,2-demthylmenaquinone methyltransferase (menaquinone 7)
   S-Adenosyl-L-homocysteine + Menaquinol 7 + NADP+ => 2-Demethylmenaquinone 7 + S-Adenosyl-L-methionine + NADPH  (cytosol)

10. 1,4-dihydroxy-2-naphthoate polyprenyltransferase, EC 2.5.1.74
   2-Demethylmenaquinone 7 + CO2 + NADH + Diphosphate => 1,4-Dihydroxy-2-naphthoate + all-trans-Heptaprenyl diphosphate + NAD+  (cytosol)

11. 1,4-dihydroxy-2-naphthoate octaprenyltransferase
   1,4-Dihydroxy-2-naphthoate + all-trans-Octaprenyl diphosphate => 2-Demethylmenaquinone 8 + CO2 + H+ + Diphosphate  (cytosol)
   Genes: 1213723.3.926.peg

12. S-adenosylmethione:2-demthylmenaquinone methyltransferase (menaquinone 8)
   2-Demethylmenaquinone 8 + S-Adenosyl-L-methionine <=> S-Adenosyl-L-homocysteine + H+ + Menaquinone 8  (cytosol)
   Genes: 1213723.3.203.peg or 1213723.3.1366.peg

13. 1,4-dihydroxy-2-naphthoate octaprenyltransferase, EC 2.5.1.74
   1,4-Dihydroxy-2-naphthoate + H+ + all-trans-Octaprenyl diphosphate => 2-Demethylmenaquinol 8 + CO2 + Diphosphate  (cytosol)

14. S-adenosylmethione:2-demthylmenaquinole methyltransferase (menaquinone 8), EC 2.1.1.163
   2-Demethylmenaquinol 8 + S-Adenosyl-L-methionine => S-Adenosyl-L-homocysteine + H+ + Menaquinol 8  (cytosol)

15. 2 succinyl 6 hydroxy 2 4 cyclohexadiene 1 carboxylate synthase, EC 4.2.99.20, 2.2.1.9
   2-Oxoglutarate + H+ + Isochorismate <=> 2-Succinyl-6-hydroxy-2,4-cyclohexadiene-1-carboxylate + CO2 + Pyruvate  (cytosol)

16. O-succinylbenzoate-CoA synthase, EC 4.2.1.-
   2-Succinyl-6-hydroxy-2,4-cyclohexadiene-1-carboxylate => H2O + o-Succinylbenzoate  (cytosol)
   Genes: 1213723.3.1732.peg

17. o-succinylbenzoate-CoA ligase, EC 6.2.1.26
   ATP + CoA + o-Succinylbenzoate => AMP + Diphosphate + O-Succinylbenzoyl-CoA  (cytosol)
   Genes: 1213723.3.1733.peg

18. 1,4-dihydroxy-2-naphthoyl-CoA synthase
   H+ + O-Succinylbenzoyl-CoA => 1,4-Dihydroxy-2-naphthoyl-CoA + H2O  (cytosol)
   Genes: B459_RS12535

19. 1,4-dihydroxy-2-naphthoyl-CoA hydrolase
   1,4-Dihydroxy-2-naphthoyl-CoA + H2O => CoA + 1,4-Dihydroxy-2-naphthoate + H+  (cytosol)
   Genes: 1213723.3.831.peg

20. naphthoate synthase, EC 4.1.3.36
   O-Succinylbenzoyl-CoA => CoA + 1,4-Dihydroxy-2-naphthoate  (cytosol)
   Genes: 1213723.3.930.peg

21. 4-hydroxybenzoate:pyruvate ligase, reversible
   4-hydroxybenzoate + Pyruvate <=> chorismate  (cytosol)

22. isochorismate synthase, EC 5.4.99.6
   chorismate <=> Isochorismate  (cytosol)
   Genes: 1213723.3.927.peg

23. 2-succinyl-5-enolpyruvyl-6-hydroxy-3-cyclohexene-1-carboxylic-acid synthase, EC 2.2.1.9
   2-Oxoglutarate + H+ + Isochorismate => 2-Succinyl-5-enolpyruvyl-6-hydroxy-3-cyclohexene-1-carboxylate + CO2  (cytosol)
   Genes: 1213723.3.928.peg

24. 2-succinyl-6-hydroxy-2,4-cyclohexadiene-1-carboxylate synthase, EC 4.2.99.20
   2-Succinyl-5-enolpyruvyl-6-hydroxy-3-cyclohexene-1-carboxylate => 2-Succinyl-6-hydroxy-2,4-cyclohexadiene-1-carboxylate + Pyruvate  (cytosol)
   Genes: 1213723.3.929.peg or 1213723.3.1229.peg

Genes: 1213723.3.203.peg, 1213723.3.1366.peg, 1213723.3.926.peg, B459_RS12535, 1213723.3.927.peg, 1213723.3.831.peg, 1213723.3.930.peg, 1213723.3.928.peg, 1213723.3.929.peg, 1213723.3.1229.peg, 1213723.3.1733.peg, 1213723.3.1732.peg

Subsystem: Ubiquinone and other terpenoid-quinone biosynthesis